One subsystem of SRR9205562.asm1 (Gibbons-Lab/2021_microbiome_course_data), a genome-scale metabolic model of an organism or community that the file does not name: 4 reactions and 4 genes.
The model file names no subsystems; reactions are grouped by the subsystem or pathway that their identifiers have in BiGG, VMH, KEGG or MetaCyc, so a group may be only a fragment of its pathway.

1. FMN reductase  NADPH dependent
   FMN C17H19N4O9P + H+ + NADPH => Flavin mononucleotide reduced C17H21N4O9P + NADP+  (cytosol)
   Genes: k141_9_6
   MetaNetX MNXR99608

2. Menaquinol oxidase  71 protons
   2 H+ [cytosol] + Menaquinol 7 [cytosol] + 0.5 O2 [cytosol] => H2O [cytosol] + 2 H+ [extracellular space] + Menaquinone 7 [cytosol]
   Genes: k141_110_336
   MetaNetX MNXR97037

3. NADH dehydrogenase  Menaquinone 7  no proton
   H+ + Menaquinone 7 + NADH => Menaquinol 7 + NAD+  (cytosol)
   Genes: k141_4_52
   Rhea 35559, 35560; MetaNetX MNXR101871

4. Nitrate reductase
   2 H+ [cytosol] + Menaquinol 7 [cytosol] + Nitrate [cytosol] => H2O [cytosol] + 2 H+ [extracellular space] + Menaquinone 7 [cytosol] + Nitrite [cytosol]
   Genes: k141_95_52
   MetaNetX MNXR102059

Genes: k141_110_336, k141_9_6, k141_4_52, k141_95_52

Subsystem: Membrane bioenergetics